GCA_900447045.1 (dienerlab/2026_strain_course): UTP and CTP de novo biosynthesis
Organism: an organism or community that the file does not name
17 reactions and 3 genes.

1. ATP:2'-deoxy-5-hydroxymethylcytidine-5'-diphosphate phosphotransferase (rxn00107_c0), EC 2.7.4.6
   ATP + 2'-Deoxy-5-hydroxymethylcytidine-5'-diphosphate <=> ADP + 2'-Deoxy-5-hydroxymethylcytidine-5'-triphosphate  (cytosol)

2. ATP:UDP phosphotransferase (rxn00117_c0), EC 2.7.4.6
   ATP + UDP <=> ADP + UTP  (cytosol)

3. UTP:ammonia ligase(ADP-forming) (rxn00410_c0), EC 6.3.4.2
   NH3 + ATP + UTP => Phosphate + 2 H+ + ADP + CTP  (cytosol)
   Genes: UAWH01000014_1_1201

4. ATP:CDP phosphotransferase (rxn00409_c0), EC 2.7.4.6
   ATP + CDP <=> ADP + CTP  (cytosol)

5. UTP:L-glutamine amido-ligase (ADP-forming) (rxn00412_c0), EC 6.3.4.2
   H2O + ATP + L-Glutamine + UTP => Phosphate + 2 H+ + ADP + L-Glutamate + CTP  (cytosol)
   Genes: UAWH01000014_1_1201

6. ATP:UMP phosphotransferase (rxn00119_c0), EC 2.7.4.22, 2.7.4.14
   H+ + ATP + UMP <=> ADP + UDP  (cytosol)
   Genes: UAWH01000015_1_278 or UAWH01000016_1_57

7. ATP:GDP phosphotransferase (rxn00237_c0), EC 2.7.4.6
   ATP + GDP <=> ADP + GTP  (cytosol)

8. ATP:nucleoside-diphosphate phosphotransferase (rxn00238_c0), EC 2.7.4.6
   ATP + NDP <=> ADP + NTP  (cytosol)

9. ATP:CMP phosphotransferase (rxn00364_c0), EC 2.7.4.22, 2.7.4.14
   H+ + ATP + CMP => ADP + CDP  (cytosol)
   Genes: UAWH01000015_1_278 or UAWH01000016_1_57

10. ATP:IDP phosphotransferase (rxn00515_c0), EC 2.7.4.6
   ATP + IDP <=> ADP + ITP  (cytosol)

11. ATP:dADP phosphotransferase (rxn00839_c0), EC 2.7.4.6
   ATP + dADP <=> ADP + dATP  (cytosol)

12. ATP:dCMP phosphotransferase (rxn01219_c0), EC 2.7.4.22, 2.7.4.14
   H+ + ATP + dCMP <=> ADP + dCDP  (cytosol)
   Genes: UAWH01000015_1_278 or UAWH01000016_1_57

13. ATP:dCDP phosphotransferase (rxn01673_c0), EC 2.7.4.6
   ATP + dCDP <=> ADP + dCTP  (cytosol)

14. ATP:dGDP phosphotransferase (rxn01353_c0), EC 2.7.4.6
   ATP + dGDP <=> ADP + dGTP  (cytosol)

15. ATP:dTDP phosphotransferase (rxn01512_c0), EC 2.7.4.6
   ATP + dTDP <=> ADP + TTP  (cytosol)

16. ATP:dUDP phosphotransferase (rxn01678_c0), EC 2.7.4.6
   ATP + dUDP <=> ADP + dUTP  (cytosol)

17. ATP:dIDP phosphotransferase (rxn02517_c0), EC 2.7.4.6
   ATP + dIDP <=> ADP + dITP  (cytosol)

Genes: UAWH01000015_1_278, UAWH01000016_1_57, UAWH01000014_1_1201